starch degradation II in an organism or community that the file does not name
Subsystem of Mada106 (Talon-Jost/SynCom), a genome-scale metabolic model of an organism or community that the file does not name. It holds 9 reactions and 4 genes.

1. Amylomaltase (maltotriose) (rxn08126_c0), EC 2.4.1.25, 2.4.1.3
   Maltose + Amylotriose <=> D-Glucose + Maltotetraose  (cytosol)
   Genes: gnl_DSMZ_unitig_0_quiver_consensus_641648_643732
   MetaNetX MNXR95800

2. Amylomaltase (maltotetraose) (rxn08127_c0), EC 2.4.1.25, 2.4.1.3
   Maltose + Maltotetraose <=> D-Glucose + Maltopentaose  (cytosol)
   Genes: gnl_DSMZ_unitig_0_quiver_consensus_641648_643732
   MetaNetX MNXR95801

3. Amylomaltase (maltopentaose) (rxn08128_c0), EC 2.4.1.25, 2.4.1.3
   Maltose + Maltopentaose <=> D-Glucose + Maltohexaose  (cytosol)
   Genes: gnl_DSMZ_unitig_0_quiver_consensus_641648_643732
   MetaNetX MNXR95802

4. Amylomaltase (maltohexaose) (rxn08129_c0), EC 2.4.1.25, 2.4.1.3
   Maltose + Maltohexaose <=> D-Glucose + Maltoheptaose  (cytosol)
   Genes: gnl_DSMZ_unitig_0_quiver_consensus_641648_643732
   MetaNetX MNXR95803

5. alpha or beta glcosidase (acting on maltotridecaose) (rxn90034_c0), EC 3.2.1.1
   Maltotridecaose-e0 + 6 H2O => D-Glucose + 6 Maltose  (extracellular space)
   Genes: gnl_DSMZ_unitig_0_quiver_consensus_1512480_1513988 or gnl_DSMZ_unitig_0_quiver_consensus_2127735_2129228

6. alpha or beta glcosidase (acting on maltooctaose) (rxn90035_c0), EC 3.2.1.1
   3 H2O + Maltooctaose-e0 => 4 Maltose  (extracellular space)
   Genes: gnl_DSMZ_unitig_0_quiver_consensus_1512480_1513988 or gnl_DSMZ_unitig_0_quiver_consensus_2127735_2129228

7. alpha or beta glcosidase (acting on maltohexose) (rxn90036_c0), EC 3.2.1.1
   2 H2O + Maltohexaose-e0 => 3 Maltose  (extracellular space)
   Genes: gnl_DSMZ_unitig_0_quiver_consensus_1512480_1513988 or gnl_DSMZ_unitig_0_quiver_consensus_2127735_2129228

8. alpha or beta glcosidase (acting on maltoundecaose) (rxn90037_c0), EC 3.2.1.1
   5 H2O + Maltoundecaose-e0 => D-Glucose + 5 Maltose  (extracellular space)
   Genes: gnl_DSMZ_unitig_0_quiver_consensus_1512480_1513988 or gnl_DSMZ_unitig_0_quiver_consensus_2127735_2129228

9. debranching enzyme, glycogen α-1,6-glucanohydrolase (rxn90123_c0), EC 3.2.1.68
   H2O + Glycogen => Maltose + Amylotriose  (extracellular space)
   Genes: gnl_DSMZ_unitig_0_quiver_consensus_874505_872700